One subsystem of Methylibium_0 (cgj-tang/MAMBO_MCMC_run), a genome-scale metabolic model of an organism or community that the file does not name: 3 reactions and 2 genes.
The model file names no subsystems; reactions are grouped by the subsystem or pathway that their identifiers have in BiGG, VMH, KEGG or MetaCyc, so a group may be only a fragment of its pathway.

- H2O + CELB → 2 D-Glucose in the cytosol_0. 1,4-beta-D-Glucan glucohydrolase (EC 3.2.1.21, 3.2.1.74), encoded by kb|g.1421.peg.3183.
- H2O + CELB → 2 beta-D-Glucose in the cytosol_0. beta-D-Glucoside glucohydrolase (EC 3.2.1.21), encoded by kb|g.1421.peg.3183.
- H2O + Trehalose 6-phosphate → Phosphate + H+ + TRHL in the cytosol_0. Trehalose-6-phosphate phosphohydrolase (EC 3.1.3.12), encoded by kb|g.1421.peg.2514.

Genes: kb|g.1421.peg.3183, kb|g.1421.peg.2514

Subsystem: Starch and sucrose metabolism